Organism: Homo sapiens
Category: Metabolic

Summary
A triglyceride (TG, triacylglycerol, TAG, or triacylglyceride) is an ester derived from glycerol and three fatty acids. Triglycerides are the main constituents of body fat in humans and other animals, as well as vegetable fat. They are also present in the blood to enable the bidirectional transference of adipose fat and blood glucose from the liver, and are a major component of human skin oils. (Wikipedia) De novo biosynthesis of triglycerides is also known as the phosphatidic acid pathway, and it is mainly associated with the liver and adipose tissue. All membrane-localized enzymes are coloured dark green in the image. First, dihydroxyacetone phosphate (or glycerone phosphate) from glycolysis is used by the cytosolic enzyme glycerol-3-phosphate dehydrogenase [NAD(+)] to synthesize sn-glycerol 3-phosphate. Second, the mitochondrial outer membrane enzyme glycerol-3-phosphate acyltransferase esterifies an acyl-group to the sn-1 position of sn-glycerol 3-phosphate to form 1-acyl-sn-glycerol 3-phosphate (lysophosphatidic acid or LPA). The next three steps are localized to the endoplasmic reticulum membrane. The enzyme 1-acyl-sn-glycerol-3-phosphate acyltransferase converts LPA into phosphatidic acid (1,2-diacyl-sn-glycerol 3-phosphate) by esterifying an acyl-group to the sn-2 position of the glycerol backbone. Next, magnesium-dependent phosphatidate phosphatase catalyzes the conversion of phosphatidic acid into diacylglycerol. Last, the enzyme diacylglycerol O-acyltransferase synthesizes triacylglycerol from diacylglycerol and a fatty acyl-CoA.

Reactions and transport
1. NADH + Dihydroxyacetone phosphate + Hydrogen Ion => NAD + Glycerol 3-phosphate; catalysed by Glycerol-3-phosphate dehydrogenase [NAD(+)], cytoplasmic (GPD1)
2. Isodocosanoyl-CoA + Glycerol 3-phosphate => Coenzyme A + LPA(i-22:0/0:0); catalysed by Glycerol-3-phosphate acyltransferase 1, mitochondrial (GPAM)
3. LPA(i-22:0/0:0) + Palmityl-CoA => Coenzyme A + PA(i-22:0/16:0); catalysed by 1-acyl-sn-glycerol-3-phosphate acyltransferase alpha (AGPAT1)
4. Water + PA(i-22:0/16:0) => DG(i-22:0/16:0/0:0) + Phosphate; catalysed by Phosphatidate phosphatase LPIN1 (LPIN1)
5. DG(i-22:0/16:0/0:0) + Isotetradecanoyl-CoA => Coenzyme A + TG(i-22:0/16:0/i-14:0); catalysed by Diacylglycerol O-acyltransferase 1 (DGAT1)

Linked pathways
Glycolysis via Dihydroxyacetone phosphate

Proteins
Glycerol-3-phosphate acyltransferase 1, mitochondrial (GPAM, Q9HCL2); Glycerol-3-phosphate dehydrogenase [NAD(+)], cytoplasmic (GPD1, P21695); 1-acyl-sn-glycerol-3-phosphate acyltransferase alpha (AGPAT1, Q99943); Diacylglycerol O-acyltransferase 1 (DGAT1, O75907); Phosphatidate phosphatase LPIN1 (LPIN1, Q14693)

Metabolites
Coenzyme A; DG(i-22:0/16:0/0:0); Dihydroxyacetone phosphate; Glycerol 3-phosphate; Hydrogen Ion; Isodocosanoyl-CoA; Isotetradecanoyl-CoA; LPA(i-22:0/0:0); NAD; NADH; PA(i-22:0/16:0); Palmityl-CoA; Phosphate; TG(i-22:0/16:0/i-14:0); Water

References
PMID 18238778, PMID 21873652, PMID 16214399, PMID 8944226, PMID 24549054, PMID 7772607, PMID 14702039, PMID 17974005

Pathway: De Novo Triacylglycerol Biosynthesis TG(i-22:0/16:0/i-14:0) (SMP0041744, PW042648)